Nucleotide metabolism - Rhodothermus marinus SG0.5JP17-172
KEGG pathway rmg01232
Organism: Rhodothermus marinus SG0.5JP17-172 (Prokaryotes > Bacteria > Rhodothermota > Rhodothermus)
Projected from a reference pathway through KEGG orthologs, so not all of it need apply to this organism.
Class: Pathway map

## Deoxyribonucleotide biosynthesis, ADP/GDP/CDP/UDP => dATP/dGTP/dCTP/dUTP (module M00053, complete in this genome)
1) ADP => dADP. dADP + Thioredoxin disulfide + H2O <=> Thioredoxin + ADP (R02017, EC 1.17.4.1). Catalysed by ribonucleoside-diphosphate reductase alpha chain: Rhom172_0334, Rhom172_0426, Rhom172_2551; ribonucleoside-diphosphate reductase beta chain: Rhom172_0425.
2) dADP <=> dATP. ATP + dADP <=> ADP + dATP (R01137, EC 2.7.4.6). Catalysed by nucleoside-diphosphate kinase: Rhom172_0659.
3) New starting compound: GDP => dGDP. dGDP + Thioredoxin disulfide + H2O <=> GDP + Thioredoxin (R02019, EC 1.17.4.1). Catalysed by ribonucleoside-diphosphate reductase alpha chain: Rhom172_0334, Rhom172_0426, Rhom172_2551; ribonucleoside-diphosphate reductase beta chain: Rhom172_0425.
4) dGDP <=> dGTP. ATP + dGDP <=> ADP + dGTP (R01857, EC 2.7.4.6). Catalysed by nucleoside-diphosphate kinase: Rhom172_0659.
5) New starting compound: CDP => dCDP. dCDP + Thioredoxin disulfide + H2O <=> Thioredoxin + CDP (R02024, EC 1.17.4.1). Catalysed by ribonucleoside-diphosphate reductase alpha chain: Rhom172_0334, Rhom172_0426, Rhom172_2551; ribonucleoside-diphosphate reductase beta chain: Rhom172_0425.
6) dCDP <=> dCTP. ATP + dCDP <=> ADP + dCTP (R02326, EC 2.7.4.6). Catalysed by nucleoside-diphosphate kinase: Rhom172_0659.
7) New starting compound: UDP <=> dUDP. dUDP + Thioredoxin disulfide + H2O <=> Thioredoxin + UDP (R02018, EC 1.17.4.1). Catalysed by ribonucleoside-diphosphate reductase alpha chain: Rhom172_0334, Rhom172_0426, Rhom172_2551; ribonucleoside-diphosphate reductase beta chain: Rhom172_0425.
8) dUDP <=> dUTP. ATP + dUDP <=> ADP + dUTP (R02331, EC 2.7.4.6). Catalysed by nucleoside-diphosphate kinase: Rhom172_0659.

## Pyrimidine deoxyribonucleotide biosynthesis, UDP => dTTP (module M00938, complete in this genome)
1) UDP <=> dUDP. Reaction R02018 (Rhom172_0334, Rhom172_0426, Rhom172_2551, Rhom172_0425), as in step 7 of module M00053.
2) dUDP <=> dUTP. Reaction R02331 (Rhom172_0659), as in step 8 of module M00053.
3) dUTP => dUMP. dUTP + H2O <=> dUMP + Diphosphate (R02100, EC 3.6.1.23). Catalysed by dUTP diphosphatase: Rhom172_2346.
4) dUMP => dTMP. dUMP + 5,10-Methylenetetrahydrofolate <=> Dihydrofolate + dTMP (R02101, EC 2.1.1.45). Catalysed by thymidylate synthase: Rhom172_0330.
5) dTMP => dTDP. ATP + dTMP <=> ADP + dTDP (R02094, EC 2.7.4.9). Catalysed by dTMP kinase: Rhom172_0154.
6) dTDP <=> dTTP. ATP + dTDP <=> ADP + dTTP (R02093, EC 2.7.4.6). Catalysed by nucleoside-diphosphate kinase: Rhom172_0659.

## Guanine ribonucleotide biosynthesis, IMP => GDP,GTP (module M00050, complete in this genome)
1) IMP => Xanthosine 5'-phosphate. IMP + NAD+ + H2O <=> Xanthosine 5'-phosphate + NADH + H+ (R01130, EC 1.1.1.205). Catalysed by IMP dehydrogenase: Rhom172_1363.
2) Xanthosine 5'-phosphate => GMP. ATP + Xanthosine 5'-phosphate + Ammonia <=> AMP + Diphosphate + GMP (R01230, EC 6.3.5.2). Catalysed by GMP synthase (glutamine-hydrolysing): Rhom172_1567, Rhom172_2206. Alternatively: ATP + Xanthosine 5'-phosphate + L-Glutamine + H2O <=> AMP + Diphosphate + GMP + L-Glutamate (R01231, EC 6.3.5.2). Catalysed by GMP synthase (glutamine-hydrolysing): Rhom172_1567, Rhom172_2206.
3) GMP <=> GDP. ATP + GMP <=> ADP + GDP (R00332, EC 2.7.4.8). Catalysed by guanylate kinase: Rhom172_0012.
4) GDP <=> GTP. ATP + GDP <=> ADP + GTP (R00330, EC 2.7.4.6). Catalysed by nucleoside-diphosphate kinase: Rhom172_0659.

## Pyrimidine ribonucleotide biosynthesis, UMP => UDP/UTP,CDP/CTP (module M00052, complete in this genome)
1) UMP <=> UDP. ATP + UMP <=> ADP + UDP (R00158, EC 2.7.4.22). Catalysed by uridylate kinase: Rhom172_0009.
2) UDP <=> UTP. ATP + UDP <=> ADP + UTP (R00156, EC 2.7.4.6). Catalysed by nucleoside-diphosphate kinase: Rhom172_0659.
3) UTP => CTP. ATP + UTP + Ammonia <=> ADP + Orthophosphate + CTP (R00571, EC 6.3.4.2). Catalysed by CTP synthase: Rhom172_2727. Alternatively: ATP + UTP + L-Glutamine + H2O <=> ADP + Orthophosphate + CTP + L-Glutamate (R00573, EC 6.3.4.2). Catalysed by CTP synthase: Rhom172_2727.
4) CTP <=> CDP. ATP + CDP <=> ADP + CTP (R00570, EC 2.7.4.6). Catalysed by nucleoside-diphosphate kinase: Rhom172_0659.

## Adenine ribonucleotide biosynthesis, IMP => ADP,ATP (module M00049, complete in this genome)
1) IMP => N6-(1,2-Dicarboxyethyl)-AMP. GTP + IMP + L-Aspartate <=> GDP + Orthophosphate + N6-(1,2-Dicarboxyethyl)-AMP (R01135, EC 6.3.4.4). Catalysed by adenylosuccinate synthase: Rhom172_1510.
2) N6-(1,2-Dicarboxyethyl)-AMP => AMP. N6-(1,2-Dicarboxyethyl)-AMP <=> Fumarate + AMP (R01083, EC 4.3.2.2). Catalysed by adenylosuccinate lyase: Rhom172_0723.
3) AMP <=> ADP. ATP + AMP <=> 2 ADP (R00127, EC 2.7.4.3). Catalysed by adenylate kinase: Rhom172_1277.
4) ADP <=> ATP. ATP + NDP <=> ADP + Nucleoside triphosphate (R00331, EC 2.7.4.6). Catalysed by nucleoside-diphosphate kinase: Rhom172_0659.

## Adenine ribonucleotide degradation, AMP => Urate (module M00958, partly present)
1) AMP => IMP. Reaction R00181. No gene is listed for this step.
2) IMP => Inosine. IMP + H2O <=> Inosine + Orthophosphate (R01126, EC 3.1.3.5). Catalysed by 5'/3'-nucleotidase: Rhom172_0910.
3) From the substrate of step 1: AMP => Adenosine. AMP + H2O <=> Adenosine + Orthophosphate (R00183, EC 3.1.3.5). Catalysed by 5'/3'-nucleotidase: Rhom172_0910.
4) Adenosine => Inosine. Adenosine + H2O <=> Inosine + Ammonia (R01560, EC 3.5.4.4). Catalysed by adenosine deaminase: Rhom172_2511; purine-nucleoside/S-methyl-5'-thioadenosine phosphorylase / adenosine deaminase: Rhom172_0148.
5) Inosine <=> Hypoxanthine. Inosine + Orthophosphate <=> Hypoxanthine + alpha-D-Ribose 1-phosphate (R01863, EC 2.4.2.1). Catalysed by purine-nucleoside phosphorylase: Rhom172_0708, Rhom172_2219; purine-nucleoside/S-methyl-5'-thioadenosine phosphorylase / adenosine deaminase: Rhom172_0148.
6) Hypoxanthine => Xanthine. Reaction R01768 or R01769. No gene is listed for this step.
7) Xanthine => Urate. Reaction R02103 or R02107. No gene is listed for this step.

## Guanine ribonucleotide degradation, GMP => Urate (module M00959, partly present)
1) GMP => Guanosine. GMP + H2O <=> Guanosine + Orthophosphate (R01227, EC 3.1.3.5). Catalysed by 5'/3'-nucleotidase: Rhom172_0910.
2) Guanosine <=> Guanine. Guanosine + Orthophosphate <=> Guanine + alpha-D-Ribose 1-phosphate (R02147, EC 2.4.2.1). Catalysed by purine-nucleoside phosphorylase: Rhom172_0708, Rhom172_2219; purine-nucleoside/S-methyl-5'-thioadenosine phosphorylase / adenosine deaminase: Rhom172_0148.
3) Guanine => Xanthine. Guanine + H2O <=> Xanthine + Ammonia (R01676, EC 3.5.4.3). Catalysed by guanine deaminase: Rhom172_2296.
4) Xanthine => Urate. Reaction R02103 or R02107. No gene is listed for this step.

## Further reactions
  Adenine <=> AMP. AMP + Diphosphate <=> Adenine + 5-Phospho-alpha-D-ribose 1-diphosphate (R00190, EC 2.4.2.7). Catalysed by adenine phosphoribosyltransferase: Rhom172_2069.
  Hypoxanthine => IMP. IMP + Diphosphate <=> Hypoxanthine + 5-Phospho-alpha-D-ribose 1-diphosphate (R01132, EC 2.4.2.8). Catalysed by hypoxanthine phosphoribosyltransferase: Rhom172_1900.
  dGMP => Deoxyguanosine. dGMP + H2O <=> Deoxyguanosine + Orthophosphate (R01968, EC 3.1.3.5). Catalysed by 5'/3'-nucleotidase: Rhom172_0910.
  Deoxyguanosine <=> Guanine. Deoxyguanosine + Orthophosphate <=> Guanine + 2-Deoxy-D-ribose 1-phosphate (R01969, EC 2.4.2.1). Catalysed by purine-nucleoside phosphorylase: Rhom172_0708, Rhom172_2219.
  Guanine => GMP. GMP + Diphosphate <=> Guanine + 5-Phospho-alpha-D-ribose 1-diphosphate (R01229, EC 2.4.2.8). Catalysed by hypoxanthine phosphoribosyltransferase: Rhom172_1900.
  dGMP <=> dGDP. ATP + dGMP <=> ADP + dGDP (R02090, EC 2.7.4.8). Catalysed by guanylate kinase: Rhom172_0012.
  Uracil => UMP. UMP + Diphosphate <=> Uracil + 5-Phospho-alpha-D-ribose 1-diphosphate (R00966, EC 2.4.2.9). Catalysed by uracil phosphoribosyltransferase: Rhom172_1138; pyrimidine operon attenuation protein / uracil phosphoribosyltransferase: Rhom172_0159, Rhom172_0557.
  UMP => Uridine. UMP + H2O <=> Uridine + Orthophosphate (R00963, EC 3.1.3.5, 3.1.3.-). Catalysed by 5'/3'-nucleotidase: Rhom172_0910; pyrimidine 5'-nucleotidase: Rhom172_0441.
  Uridine => UMP. ATP + Uridine <=> ADP + UMP (R00964, EC 2.7.1.48). Catalysed by uridine kinase: Rhom172_0380.
  Uridine => UMP. GTP + Uridine <=> GDP + UMP (R00968, EC 2.7.1.48). Catalysed by uridine kinase: Rhom172_0380.
  CMP => Cytidine. CMP + H2O <=> Cytidine + Orthophosphate (R00511, EC 3.1.3.5, 3.1.3.-). Catalysed by 5'/3'-nucleotidase: Rhom172_0910; pyrimidine 5'-nucleotidase: Rhom172_0441.
  Cytidine => CMP. ATP + Cytidine <=> ADP + CMP (R00513, EC 2.7.1.48). Catalysed by uridine kinase: Rhom172_0380.
  CMP <=> CDP. ATP + CMP <=> ADP + CDP (R00512, EC 2.7.4.25). Catalysed by CMP/dCMP kinase: Rhom172_1334.
  Cytidine => CMP. GTP + Cytidine <=> GDP + CMP (R00517, EC 2.7.1.48). Catalysed by uridine kinase: Rhom172_0380.
  Cytidine => Uridine. Cytidine + H2O <=> Uridine + Ammonia (R01878, EC 3.5.4.5). Catalysed by cytidine deaminase: Rhom172_1394.
  dUMP => dUDP. ATP + dUMP <=> ADP + dUDP (R02098, EC 2.7.4.9). Catalysed by dTMP kinase: Rhom172_0154.
  dUMP => Deoxyuridine. dUMP + H2O <=> Deoxyuridine + Orthophosphate (R02102, EC 3.1.3.5, 3.1.3.-). Catalysed by 5'/3'-nucleotidase: Rhom172_0910; pyrimidine 5'-nucleotidase: Rhom172_0441.
  Deoxyuridine => dUMP. ATP + Deoxyuridine <=> ADP + dUMP (R02099, EC 2.7.1.21). Catalysed by thymidine kinase: Rhom172_2620.
  dCMP => Deoxycytidine. dCMP + H2O <=> Deoxycytidine + Orthophosphate (R01664, EC 3.1.3.5, 3.1.3.-). Catalysed by 5'/3'-nucleotidase: Rhom172_0910; pyrimidine 5'-nucleotidase: Rhom172_0441.
  Deoxycytidine => dCMP. ATP + Deoxycytidine <=> ADP + dCMP (R01666, EC 2.7.1.74). Catalysed by deoxyadenosine/deoxycytidine kinase: Rhom172_2344.
  dCMP <=> dCDP. ATP + dCMP <=> ADP + dCDP (R01665, EC 2.7.4.25). Catalysed by CMP/dCMP kinase: Rhom172_1334.
  Deoxycytidine => Deoxyuridine. Deoxycytidine + H2O <=> Deoxyuridine + Ammonia (R02485, EC 3.5.4.5). Catalysed by cytidine deaminase: Rhom172_1394.
  dTMP => Thymidine. dTMP + H2O <=> Thymidine + Orthophosphate (R01569, EC 3.1.3.5, 3.1.3.-). Catalysed by 5'/3'-nucleotidase: Rhom172_0910; pyrimidine 5'-nucleotidase: Rhom172_0441.
  Thymidine => dTMP. ATP + Thymidine <=> ADP + dTMP (R01567, EC 2.7.1.21). Catalysed by thymidine kinase: Rhom172_2620.
  dTTP => dTMP. dTTP + H2O <=> dTMP + Diphosphate (R11323, EC 3.6.1.-). Catalysed by nucleoside triphosphate pyrophosphatase: Rhom172_1566.
  Adenosine <=> Adenine. Adenosine + Orthophosphate <=> Adenine + alpha-D-Ribose 1-phosphate (R01561, EC 2.4.2.1). Catalysed by purine-nucleoside phosphorylase: Rhom172_0708, Rhom172_2219; purine-nucleoside/S-methyl-5'-thioadenosine phosphorylase / adenosine deaminase: Rhom172_0148.
  Xanthine => Xanthosine 5'-phosphate. Xanthosine 5'-phosphate + Diphosphate <=> Xanthine + 5-Phospho-alpha-D-ribose 1-diphosphate (R02142, EC 2.4.2.8). Catalysed by hypoxanthine phosphoribosyltransferase: Rhom172_1900.
  Xanthosine 5'-phosphate => Xanthosine. Xanthosine 5'-phosphate + H2O <=> Xanthosine + Orthophosphate (R02719, EC 3.1.3.5). Catalysed by 5'/3'-nucleotidase: Rhom172_0910.
  Xanthosine <=> Xanthine. Xanthosine + Orthophosphate <=> Xanthine + alpha-D-Ribose 1-phosphate (R02297, EC 2.4.2.1). Catalysed by purine-nucleoside phosphorylase: Rhom172_0708, Rhom172_2219.
  UTP => UMP. UTP + H2O <=> UMP + Diphosphate (R00662, EC 3.6.1.-). Catalysed by nucleoside triphosphate pyrophosphatase: Rhom172_1566.
  CTP => CMP. CTP + H2O <=> CMP + Diphosphate (R00515, EC 3.6.1.-). Catalysed by nucleoside triphosphate pyrophosphatase: Rhom172_1566.
  XTP => Xanthosine 5'-phosphate. XTP + H2O <=> Xanthosine 5'-phosphate + Diphosphate (R02720, EC 3.6.1.66). Catalysed by XTP/dITP diphosphohydrolase: Rhom172_2367.
  dIDP <=> dITP. ATP + dIDP <=> ADP + dITP (R03530, EC 2.7.4.6). Catalysed by nucleoside-diphosphate kinase: Rhom172_0659.
  dITP => 2'-Deoxyinosine 5'-phosphate. dITP + H2O <=> 2'-Deoxyinosine 5'-phosphate + Diphosphate (R03531, EC 3.6.1.66). Catalysed by XTP/dITP diphosphohydrolase: Rhom172_2367.
  2'-Deoxyinosine 5'-phosphate => Deoxyinosine. 2'-Deoxyinosine 5'-phosphate + H2O <=> Deoxyinosine + Orthophosphate (R12958, EC 3.1.3.5). Catalysed by 5'/3'-nucleotidase: Rhom172_0910.
  Deoxyinosine <=> Hypoxanthine. Deoxyinosine + Orthophosphate <=> Hypoxanthine + 2-Deoxy-D-ribose 1-phosphate (R02748, EC 2.4.2.1). Catalysed by purine-nucleoside phosphorylase: Rhom172_0708, Rhom172_2219.
  IDP <=> ITP. ATP + IDP <=> ADP + ITP (R00722, EC 2.7.4.6). Catalysed by nucleoside-diphosphate kinase: Rhom172_0659.
  dAMP <=> dADP. ATP + dAMP <=> ADP + dADP (R01547, EC 2.7.4.3). Catalysed by adenylate kinase: Rhom172_1277.
  dAMP => Deoxyadenosine. dAMP + H2O <=> Deoxyadenosine + Orthophosphate (R02088, EC 3.1.3.5). Catalysed by 5'/3'-nucleotidase: Rhom172_0910.
  Deoxyadenosine => dAMP. ATP + Deoxyadenosine <=> ADP + dAMP (R02089, EC 2.7.1.76). Catalysed by deoxyadenosine/deoxycytidine kinase: Rhom172_2344.
  Deoxyadenosine => Deoxyinosine. Deoxyadenosine + H2O <=> Deoxyinosine + Ammonia (R02556, EC 3.5.4.4). Catalysed by adenosine deaminase: Rhom172_2511.
  Deoxyadenosine <=> Adenine. Deoxyadenosine + Orthophosphate <=> Adenine + 2-Deoxy-D-ribose 1-phosphate (R02557, EC 2.4.2.1). Catalysed by purine-nucleoside phosphorylase: Rhom172_0708, Rhom172_2219.

## Modules complete in this genome
  Adenine ribonucleotide biosynthesis, IMP => ADP,ATP (M00049)
  Guanine ribonucleotide biosynthesis, IMP => GDP,GTP (M00050)
  Pyrimidine ribonucleotide biosynthesis, UMP => UDP/UTP,CDP/CTP (M00052)
  Deoxyribonucleotide biosynthesis, ADP/GDP/CDP/UDP => dATP/dGTP/dCTP/dUTP (M00053)
  Pyrimidine deoxyribonucleotide biosynthesis, UDP => dTTP (M00938)
